# Cardiolipin Biosynthesis CL(20:5(5Z,8Z,11Z,14Z,17Z)/20:2(11Z,14Z)/20:2(11Z,14Z)/20:4(5Z,8Z,11Z,14Z)) (SMP0713425)

Organism: Rattus norvegicus
Category: Metabolite Pathway / Metabolic

## Description
Cardiolipin (CL) is an important component of the inner mitochondrial membrane where it constitutes about 20% of the total lipid composition. It is essential for the optimal function of numerous enzymes that are involved in mitochondrial energy metabolism (Wikipedia). Cardiolipin biosynthesis occurs mainly in the mitochondria, but there also exists an alternative synthesis route for CDP-diacylglycerol that takes place in the endoplasmic reticulum. This second route may supplement this pathway. All membrane-localized enzymes are coloured dark green in the image. First, dihydroxyacetone phosphate (or glycerone phosphate) from glycolysis is used by the cytosolic enzyme glycerol-3-phosphate dehydrogenase [NAD(+)] to synthesize sn-glycerol 3-phosphate. Second, the mitochondrial outer membrane enzyme glycerol-3-phosphate acyltransferase esterifies an acyl-group to the sn-1 position of sn-glycerol 3-phosphate to form 1-acyl-sn-glycerol 3-phosphate (lysophosphatidic acid or LPA). Third, the enzyme 1-acyl-sn-glycerol-3-phosphate acyltransferase converts LPA into phosphatidic acid (PA or 1,2-diacyl-sn-glycerol 3-phosphate) by esterifying an acyl-group to the sn-2 position of the glycerol backbone. PA is then transferred to the inner mitochondrial membrane to continue cardiolipin synthesis. Fourth, magnesium-dependent phosphatidate cytidylyltransferase catalyzes the conversion of PA into CDP-diacylglycerol. Fifth, CDP-diacylglycerol--glycerol-3-phosphate 3-phosphatidyltransferase synthesizes phosphatidylglycerophosphate (PGP). Sixth, phosphatidylglycerophosphatase and protein-tyrosine phosphatase dephosphorylates PGP to form phosphatidylglycerol (PG). Last, cardiolipin synthase catalyzes the synthesis of cardiolipin by transferring a phosphatidyl group from a second CDP-diacylglycerol to PG. It requires a divalent metal cation cofactor.

## References
PMID 15057822, PMID 22673903, PMID 15489334, PMID 15632090